Phenylalanine metabolism in Bacillus cereus ATCC 4342
Subsystem of AGORA2 Bacillus cereus ATCC 4342, a genome-scale metabolic model of Bacillus cereus ATCC 4342, version 2.01. It holds 19 reactions and 41 genes.

- D-Erythrose 4-phosphate + H2O + Phosphoenolpyruvate => 2-Dehydro-3-deoxy-D-arabino-heptonate 7-phosphate + phosphate in the cytosol. 3-deoxy-D-arabino-heptulosonate 7-phosphate synthetase (EC 4.1.2.15), encoded by (BF35_RS09535 or BF35_RS26415) and unknown genes. MetaNetX MNXR1486.
- 2-Dehydro-3-deoxy-D-arabino-heptonate 7-phosphate => 3-Dehydroquinate + phosphate in the cytosol. 3-dehydroquinate synthase (EC 4.2.3.4), encoded by BF35_RS06075 or WP_000427697.1. MetaNetX MNXR1594.
- 3-Dehydroquinate => 3-Dehydroshikimate + H2O in the cytosol. 3-dehydroquinate dehydratase, irreversible (EC 4.2.1.10), encoded by BF35_RS20085 or WP_000757089.1. MetaNetX MNXR55233.
- 3-Dehydroshikimate => Protocatechuate + H2O in the cytosol. 3-Dehydroshikimate hydro-lyase (EC 4.2.1.118), encoded by WP_000877699.1. MetaNetX MNXR68718.
- 3-Dehydroshikimate + H+ + NADPH <=> NADP+ + Shikimate in the cytosol. shikimate dehydrogenase (EC 1.1.1.25), encoded by BF35_RS19340 or WP_000812101.1. MetaNetX MNXR55917.
- ATP + Shikimate => ADP + H+ + Shikimate 5-phosphate in the cytosol. shikimate kinase (EC 2.7.1.71), encoded by 526977.3.3993_1.peg. MetaNetX MNXR4842.
- Phosphoenolpyruvate + Shikimate 5-phosphate <=> 5-O-(1-Carboxyvinyl)-3-phosphoshikimate + phosphate in the cytosol. 3-phosphoshikimate 1-carboxyvinyltransferase (EC 2.5.1.19), encoded by 526977.3.2648.peg. MetaNetX MNXR4464.
- 5-O-(1-Carboxyvinyl)-3-phosphoshikimate => chorismate + phosphate in the cytosol. chorismate synthase (EC 4.2.3.5), encoded by 526977.3.1095_9.peg or 526977.3.2645_9.peg. MetaNetX MNXR1160.
- chorismate => Prephenate in the cytosol. chorismate mutase (EC 5.4.99.5), encoded by 526977.3.2644_10.peg or 526977.3.341_10.peg. MetaNetX MNXR1159.
- L-Arogenate + Oxaloacetate <=> L-aspartate + Prephenate in the cytosol. L-arogenate:2-oxoglutarate aminotransferase (EC 2.6.1.57), encoded by 526977.3.1097_17_20.peg or 526977.3.1097_17_20.peg or 526977.3.1125_16_21.peg or 526977.3.1125_16_21.peg or 526977.3.1523_21.peg or 526977.3.2285_21.peg or 526977.3.2340_21.peg or 526977.3.2646_17_20.peg or 526977.3.2646_17_20.peg or 526977.3.2779_21.peg or 526977.3.3551_21.peg or 526977.3.4684_21.peg or 526977.3.4689_21.peg or 526977.3.5256_21.peg or 526977.3.5374_21.peg or 526977.3.5398_21.peg. MetaNetX MNXR8691.
- H+ + Prephenate => CO2 + H2O + keto-phenylpyruvate in the cytosol. prephenate dehydratase (EC 4.2.1.51), encoded by 526977.3.4263_13.peg. MetaNetX MNXR4404.
- 2-Oxoglutarate + D-Phenylalanine <=> D-Glutamate + keto-phenylpyruvate in the cytosol. D-Phenylalanine:2-oxoglutarate aminotransferase, encoded by WP_000312952.1 or WP_000648367.1.
- 2-Oxoglutarate + L-phenylalanine <=> L-glutamate + keto-phenylpyruvate in the cytosol. Phenylalanine Transaminase (EC 2.6.1.1, 2.6.1.42, 2.6.1.5, 2.6.1.57, 2.6.1.58, 2.6.1.9), encoded by 526977.3.1097_17_20.peg or 526977.3.1097_17_20.peg or 526977.3.1125_16_21.peg or 526977.3.1125_16_21.peg or 526977.3.1523_21.peg or 526977.3.2285_21.peg or 526977.3.2340_21.peg or 526977.3.2646_17_20.peg or 526977.3.2646_17_20.peg or 526977.3.2779_21.peg or 526977.3.3551_21.peg or 526977.3.4684_21.peg or 526977.3.4689_21.peg or 526977.3.5256_21.peg or 526977.3.5374_21.peg or 526977.3.5398_21.peg. Rhea 25155; KEGG R00694; MetaNetX MNXR102631.
- O2 + keto-phenylpyruvate => 2-Hydroxyphenylacetate + CO2 in the cytosol. Phenylpyruvate:Oxygen Oxidoreductase (Hydroxylating, Decarboxylating) (EC 1.13.11.27), encoded by (BF35_RS12405 or WP_000810915.1) or (WP_000810915.1 or BF35_RS12405). Rhea 31110; KEGG R01372; MetaNetX MNXR103126.
- 2 L-dopa <=> 2 3-(4-hydroxyphenyl)pyruvate + 2 Ammonium in the cytosol. 3,4-dihydroxy-L-phenylalanine:oxygen oxidoreductase (deaminating), encoded by WP_000495250.1.
- N-methyltyraminium + S-Adenosyl-L-methionine => Hordenine + S-Adenosyl-L-homocysteine + H+ in the cytosol. HMR_6802 (EC 2.1.1.-), encoded by WP_000428850.1 or BF35_RS07625. KEGG R03943.
- H2O + 2-Oxopent-4-enoate => 4-Hydroxy-2-oxopentanoate in the cytosol. 2-oxopent-4-enoate hydratase (EC 4.2.1.80), encoded by WP_002021157.1. MetaNetX MNXR69594.
- 4-Hydroxy-2-oxopentanoate => Acetaldehyde + Pyruvate in the cytosol. 4-hydroxy-2-oxopentanoate aldolase (EC 4.1.3.39), encoded by (WP_001254092.1 or BF35_RS03570) or (BF35_RS03570 or WP_001254092.1). MetaNetX MNXR2997.
- L-phenylalanine <=> trans-Cinnamate + Ammonium in the cytosol. L-Phenylalanine ammonia-lyase, encoded by BF35_RS22955 or WP_000631840.1.

Genes: 526977.3.2644_10.peg, 526977.3.341_10.peg, 526977.3.1095_9.peg, 526977.3.2645_9.peg, BF35_RS09535, BF35_RS26415, WP_000495250.1, BF35_RS06075, WP_000427697.1, BF35_RS20085, WP_000757089.1, WP_000877699.1, WP_000428850.1, BF35_RS07625, WP_001254092.1, BF35_RS03570, 526977.3.1097_17_20.peg, 526977.3.1125_16_21.peg, 526977.3.1523_21.peg, 526977.3.2285_21.peg, 526977.3.2340_21.peg, 526977.3.2646_17_20.peg, 526977.3.2779_21.peg, 526977.3.3551_21.peg, 526977.3.4684_21.peg, 526977.3.4689_21.peg, 526977.3.5256_21.peg, 526977.3.5374_21.peg, 526977.3.5398_21.peg, WP_002021157.1, WP_000312952.1, WP_000648367.1, 526977.3.4263_13.peg, BF35_RS12405, WP_000810915.1, 526977.3.2648.peg, BF35_RS22955, WP_000631840.1, BF35_RS19340, WP_000812101.1, 526977.3.3993_1.peg